# Cardiolipin Biosynthesis CL(11:0/15:0/18:2(9Z,11Z)/a-25:0) (PW186096)

Organism: Homo sapiens
Category: Metabolic

## Description
Cardiolipin (CL) is an important component of the inner mitochondrial membrane where it constitutes about 20% of the total lipid composition. It is essential for the optimal function of numerous enzymes that are involved in mitochondrial energy metabolism (Wikipedia). Cardiolipin biosynthesis occurs mainly in the mitochondria, but there also exists an alternative synthesis route for CDP-diacylglycerol that takes place in the endoplasmic reticulum. This second route may supplement this pathway. All membrane-localized enzymes are coloured dark green in the image. First, dihydroxyacetone phosphate (or glycerone phosphate) from glycolysis is used by the cytosolic enzyme glycerol-3-phosphate dehydrogenase [NAD(+)] to synthesize sn-glycerol 3-phosphate. Second, the mitochondrial outer membrane enzyme glycerol-3-phosphate acyltransferase esterifies an acyl-group to the sn-1 position of sn-glycerol 3-phosphate to form 1-acyl-sn-glycerol 3-phosphate (lysophosphatidic acid or LPA). Third, the enzyme 1-acyl-sn-glycerol-3-phosphate acyltransferase converts LPA into phosphatidic acid (PA or 1,2-diacyl-sn-glycerol 3-phosphate) by esterifying an acyl-group to the sn-2 position of the glycerol backbone. PA is then transferred to the inner mitochondrial membrane to continue cardiolipin synthesis. Fourth, magnesium-dependent phosphatidate cytidylyltransferase catalyzes the conversion of PA into CDP-diacylglycerol. Fifth, CDP-diacylglycerol--glycerol-3-phosphate 3-phosphatidyltransferase synthesizes phosphatidylglycerophosphate (PGP). Sixth, phosphatidylglycerophosphatase and protein-tyrosine phosphatase dephosphorylates PGP to form phosphatidylglycerol (PG). Last, cardiolipin synthase catalyzes the synthesis of cardiolipin by transferring a phosphatidyl group from a second CDP-diacylglycerol to PG. It requires a divalent metal cation cofactor.

## Reactions among these elements
1. Dihydroxyacetone phosphate + NADH => Glycerol 3-phosphate + NAD; catalysed by Glycerol-3-phosphate dehydrogenase [NAD(+)], cytoplasmic (GPD1)

## Proteins
Glycerol-3-phosphate dehydrogenase [NAD(+)], cytoplasmic (GPD1, P21695); 1-Acyl-sn-glycerol-3-phosphate acyltransferase epsilon (AGPAT5, Q9NUQ2); Phosphatidate cytidylyltransferase 2 (CDS2, O95674); CDP-diacylglycerol--glycerol-3-phosphate 3-phosphatidyltransferase, mitochondrial (PGS1, Q32NB8); Phosphatidylglycerophosphatase and protein-tyrosine phosphatase 1 (PTPMT1, Q8WUK0); Cardiolipin synthase (CRLS1, Q9UJA2); Glycerol-3-phosphate acyltransferase

## Genes in the diagram
GPAM

## Metabolites
CDP-DG(18:2(9Z,11Z)/a-25:0); Coenzyme A; Cytidine monophosphate; Cytidine triphosphate; Dihydroxyacetone phosphate; Glycerol 3-phosphate; Hydrogen Ion; NAD; NADH; Pentadecanoyl-CoA; PG(16:0/16:0); Phosphate; Pyrophosphate; Undecanoyl-CoA; Water

## References
PMID 16678169, PMID 21173190, PMID 22409430, PMID 18238778, PMID 16460752